One subsystem of AGORA2 Streptococcus mutans 11SSST2, a genome-scale metabolic model of Streptococcus mutans 11SSST2, version 2.01: 17 reactions and 19 genes.

1. 5aizc decarboxylase, EC 4.1.1.21
   5-amino-1-(5-phospho-D-ribosyl)imidazole-4-carboxylate + H+ -> 5-amino-1-(5-phospho-D-ribosyl)imidazole + CO2  (cytosol)
   Genes: (SMU33_RS06350 and SMU33_RS06355) or SMU33_RS06350 or SMU33_RS06355
   MetaNetX MNXR81638

2. 5-Hydroxyisourate amidohydrolase
   5-Hydroxyisourate + H2O <-> 5-Hydroxy-2-oxo-4-ureido-2,5-dihydro-1H-imidazole-5-carboxylate + H+  (cytosol)
   Genes: WP_002272585.1 or SMU33_RS02590

3. Adenosine Deaminase, EC 3.5.4.4
   Adenosine + H2O + H+ -> Inosine + Ammonium  (cytosol)
   Genes: WP_002274844.1 or SMU33_RS06980
   Rhea 24411; KEGG R01560; MetaNetX MNXR95432

4. Purine-Nucleoside Phosphorylase (Inosine), EC 2.4.2.1, 2.4.2.15
   Inosine + phosphate <-> Hypoxanthine + alpha-D-Ribose 1-phosphate  (cytosol)
   Genes: (SMU33_RS07900 or SMU33_RS07910) or (WP_002275003.1 or WP_002265569.1 or WP_002274761.1)
   Rhea 27649; KEGG R01863; MetaNetX MNXR103347

5. Purine-Nucleoside Phosphorylase (Deoxyinosine), EC 2.4.2.1, 2.4.2.4
   Deoxyinosine + phosphate <-> 2-Deoxy-D-ribose 1-phosphate + Hypoxanthine  (cytosol)
   Genes: (SMU33_RS07900 or SMU33_RS07910) or (WP_002275003.1 or WP_002265569.1 or WP_002274761.1)
   Rhea 27753; KEGG R02748; MetaNetX MNXR103348

6. Purine-Nucleoside Phosphorylase (Deoxyadenosine), EC 2.4.2.1
   2-deoxyadenosine + phosphate <-> 2-Deoxy-D-ribose 1-phosphate + Adenine  (cytosol)
   Genes: (SMU33_RS07910 or SMU33_RS07900) or (WP_002274761.1 or WP_002265569.1 or WP_002275003.1)
   Rhea 27745; KEGG R02557; MetaNetX MNXR103344

7. Purine-Nucleoside Phosphorylase (Deoxyguanosine), EC 2.4.2.1, 2.4.2.4
   Deoxyguanosine + phosphate <-> 2-Deoxy-D-ribose 1-phosphate + Guanine  (cytosol)
   Genes: (SMU33_RS07910 or SMU33_RS07900) or (WP_002274761.1 or WP_002265569.1 or WP_002275003.1)
   Rhea 27741; KEGG R01969; MetaNetX MNXR103346

8. Guanine Deaminase, EC 3.5.4.3
   Guanine + H2O + H+ -> Ammonium + Xanthine  (cytosol)
   Genes: SMU33_RS06980 or WP_002274844.1
   Rhea 14668; KEGG R01676; MetaNetX MNXR100464

9. Xanthine hydrolysis
   H2O + Xanthine <-> 5-Ureido-4-imidazole carboxylate + H+  (cytosol)
   Genes: SMU33_RS02610

10. 5-Ureido-4-imidazole carboxylate hydrolase
   5-Ureido-4-imidazole carboxylate + H2O + 2 H+ <-> 4-Amino-5-imidazolecarboxylic acid + CO2 + Ammonium  (cytosol)
   Genes: WP_002268459.1 or SMU33_RS03490

11. Xanthine phosphoribosyltransferase, reversible, EC 2.4.2.22, 2.4.2.8
   Diphosphate + Xanthosine 5-phosphate <-> 5-Phospho-alpha-D-ribose 1-diphosphate + Xanthine  (cytosol)
   Genes: SMU33_RS01045 or hpt
   MetaNetX MNXR70076

12. Purine-Nucleoside Phosphorylase (Guanosine), EC 2.4.2.1, 2.4.2.15
   Guanosine + phosphate <-> Guanine + alpha-D-Ribose 1-phosphate  (cytosol)
   Genes: (SMU33_RS07910 or SMU33_RS07900) or (WP_002274761.1 or WP_002265569.1 or WP_002275003.1)
   Rhea 13236; KEGG R02147; MetaNetX MNXR103345

13. Purine nucleoside:orthophosphate ribosyltransferase
   Nebularine + phosphate <-> Purine + alpha-D-Ribose 1-phosphate  (cytosol)
   Genes: WP_002275003.1 or WP_002265569.1 or WP_002274761.1

14. Urate-3-ribonucleoside:orthophosphate D-ribosyltransferase
   phosphate + Urate-3-ribonucleoside <-> alpha-D-Ribose 1-phosphate + Urate  (cytosol)
   Genes: SMU33_RS03855 or WP_002272180.1

15. N-Formiminoglycine hydroxylase
   N-Formimidoylglycine <-> 4-Imidazolone + H2O + H+  (cytosol)
   Genes: SMU33_RS02610

16. 5-Nucleotidase (IMP), EC 3.1.3.5, 3.1.3.99
   H2O + IMP -> Inosine + phosphate  (cytosol)
   Genes: SMU33_RS02585
   Rhea 27721; KEGG R01126; MetaNetX MNXR102030

17. Ureidoglycine aminohydrolase, EC 3.5.3.26
   H2O + Ureidoglycine <-> Ammonium + (-)-Ureidoglycolate  (cytosol)
   Genes: SMU33_RS03490 or WP_002268459.1
   MetaNetX MNXR84385

Subsystem: Purine catabolism